One subsystem of bin80.mdl (vicru93/Community-scale-metabolic-modelling-in-AD), a genome-scale metabolic model of an organism or community that the file does not name: 10 reactions and 22 genes.
The model file names no subsystems; reactions are grouped by the subsystem or pathway that their identifiers have in BiGG, VMH, KEGG or MetaCyc, so a group may be only a fragment of its pathway.

reaction | equation | compartment | EC | gene rule | PMID
D-Glyceraldehyde-3-phosphate:NAD+ oxidoreductase(phosphorylating) | NAD + Phosphate + Glyceraldehyde3-phosphate ⇌ NADH + H+ + 1,3-Bisphospho-D-glycerate | cytosol | 1.2.1.12, 1.2.1.59 | bin80.fa_assembly.RAST.CDS.167 and bin80.fa_assembly.RAST.CDS.167_mRNA | -
ATP:3-phospho-D-glycerate 1-phosphotransferase | ATP + 3-Phosphoglycerate ⇌ ADP + 1,3-Bisphospho-D-glycerate | cytosol | 2.7.2.3 | bin80.fa_assembly.RAST.CDS.973_mRNA and bin80.fa_assembly.RAST.CDS.973 | -
D-glyceraldehyde-3-phosphate aldose-ketose-isomerase | Glyceraldehyde3-phosphate ⇌ Glycerone-phosphate | cytosol | 5.3.1.1 | bin80.fa_assembly.RAST.CDS.157_mRNA and bin80.fa_assembly.RAST.CDS.157 | -
2-Phospho-D-glycerate 2,3-phosphomutase | 2-Phospho-D-glycerate ⇌ 3-Phosphoglycerate | cytosol | 5.4.2.12, 5.4.2.11, 5.4.2.1 | bin80.fa_assembly.RAST.CDS.285 and bin80.fa_assembly.RAST.CDS.285_mRNA | -
2-phospho-D-glycerate hydro-lyase (phosphoenolpyruvate-forming) | 2-Phospho-D-glycerate ⇌ H2O + Phosphoenolpyruvate | cytosol | 4.2.1.11 | bin80.fa_assembly.RAST.CDS.975 and bin80.fa_assembly.RAST.CDS.443 and bin80.fa_assembly.RAST.CDS.443_mRNA and bin80.fa_assembly.RAST.CDS.975_mRNA | -
ATP:pyruvate 2-O-phosphotransferase | ADP + Phosphoenolpyruvate + H+ → ATP + Pyruvate | cytosol | 2.7.1.40 | bin80.fa_assembly.RAST.CDS.824_mRNA and bin80.fa_assembly.RAST.CDS.824 | -
pyruvate:ferredoxin 2-oxidoreductase (CoA-acetylating) | CoA + Pyruvate + 2 Oxidizedferredoxin → CO2 + Acetyl-CoA + H+ + 2 Reducedferredoxin | cytosol | 1.2.7.-, 1.2.7.1 | bin80.fa_assembly.RAST.CDS.857 and bin80.fa_assembly.RAST.CDS.854_mRNA and bin80.fa_assembly.RAST.CDS.852_mRNA and bin80.fa_assembly.RAST.CDS.854 and bin80.fa_assembly.RAST.CDS.857_mRNA and bin80.fa_assembly.RAST.CDS.852 | -
Acetate:CoA ligase (ADP-forming) | ADP + Phosphate + Acetyl-CoA → ATP + CoA + Acetate | cytosol | 6.2.1.13 | bin80.fa_assembly.RAST.CDS.496 and bin80.fa_assembly.RAST.CDS.496_mRNA | -
pyruvate:thiamin diphosphate acetaldehydetransferase (decarboxylating) | Pyruvate + TPP + H+ → CO2 + 2-Hydroxyethyl-ThPP | cytosol | 2.2.1.6, 4.1.1.1, 1.2.4.1 | - | -
rxn00544 | 2-Hydroxyethyl-ThPP → Acetaldehyde + TPP | cytosol | 4.1.1.1 | - | -

Genes: bin80.fa_assembly.RAST.CDS.496, bin80.fa_assembly.RAST.CDS.496_mRNA, bin80.fa_assembly.RAST.CDS.824_mRNA, bin80.fa_assembly.RAST.CDS.824, bin80.fa_assembly.RAST.CDS.167, bin80.fa_assembly.RAST.CDS.167_mRNA, bin80.fa_assembly.RAST.CDS.157_mRNA, bin80.fa_assembly.RAST.CDS.157, bin80.fa_assembly.RAST.CDS.973_mRNA, bin80.fa_assembly.RAST.CDS.973, bin80.fa_assembly.RAST.CDS.285, bin80.fa_assembly.RAST.CDS.285_mRNA, bin80.fa_assembly.RAST.CDS.975, bin80.fa_assembly.RAST.CDS.443, bin80.fa_assembly.RAST.CDS.443_mRNA, bin80.fa_assembly.RAST.CDS.975_mRNA, bin80.fa_assembly.RAST.CDS.857, bin80.fa_assembly.RAST.CDS.854_mRNA, bin80.fa_assembly.RAST.CDS.852_mRNA, bin80.fa_assembly.RAST.CDS.854, bin80.fa_assembly.RAST.CDS.857_mRNA, bin80.fa_assembly.RAST.CDS.852

Subsystem: Glycolysis / Gluconeogenesis